Butanoate metabolism in Homo sapiens
Subsystem of backUp (SysBioChalmers/LiverCellMetabolismSimulation), a genome-scale metabolic model of Homo sapiens. It holds 9 reactions and 21 genes.

1. HMR_0718, EC 1.1.99.2
   AKG + FADH2 -> 2-hydroxyglutarate + FAD  (cytosol)
   Genes: L2HGDH

2. HMR_0719, EC 1.1.1.95
   AKG + H+ + NADH -> 2-hydroxyglutarate + NAD+  (cytosol)
   Genes: PHGDH

3. HMR_1436, EC 6.2.1.16
   acetoacetate + ATP + CoA -> acetoacetyl-CoA + AMP + PPi  (cytosol)
   Genes: AACS

4. HMR_1434, EC 2.3.1.9
   acetoacetyl-CoA + CoA <-> 2 acetyl-CoA  (cytosol)
   Genes: ACAT2

5. HMR_3163, EC 1.3.99.3
   butyryl-CoA + FAD -> crotonyl-CoA + FADH2  (mitochondrion)
   Genes: ACAD10 or ACADM or ACADS or ACAD8 or ACAD9 or ACADSB or ACAD11

6. HMR_7709, EC 4.2.1.55
   (R)-3-hydroxybutanoyl-CoA <-> crotonyl-CoA + H2O  (mitochondrion)
   Genes: ECHDC2

7. HMR_4461, EC 1.1.1.30
   (R)-3-hydroxybutanoate + NAD+ <-> acetoacetate + H+ + NADH  (mitochondrion)
   Genes: BDH1 or BDH2

8. HMR_4604, EC 2.3.3.10
   acetoacetyl-CoA + acetyl-CoA + H2O -> CoA + HMG-CoA  (compartment p)
   Genes: HMGCS1 or HMGCS2

9. HMR_5351, EC 1.1.1.27
   2-hydroxybutyrate + NAD+ <-> 2-oxobutyrate + H+ + NADH  (cytosol)
   Genes: LDHB or UEVLD or LDHC or LDHAL6A or LDHAL6B